One subsystem of SRR9205872.asm1 (Gibbons-Lab/2021_microbiome_course_data), a genome-scale metabolic model of an organism or community that the file does not name: 8 reactions and 4 genes.
The model file names no subsystems; reactions are grouped by the subsystem or pathway that their identifiers have in BiGG, VMH, KEGG or MetaCyc, so a group may be only a fragment of its pathway.

reaction | equation | compartment | EC | gene rule | PMID
Carboxymycobactin secretion  to periplasm | Carboxymycobactin T (R=8 carbon, final carbon is carboxyl group) [cytosol] + H+ [periplasm] => Carboxymycobactin T (R=8 carbon, final carbon is carboxyl group) [periplasm] + H+ [cytosol] | several | - | - | -
Carboxymycobactin secretion  to extracellular | Carboxymycobactin T (R=8 carbon, final carbon is carboxyl group) [periplasm] + H+ [periplasm] => Carboxymycobactin T (R=8 carbon, final carbon is carboxyl group) [extracellular space] + H+ [cytosol] | several | - | - | -
Iron transport from ferric dicitrate via ABC system  periplasm | ATP [cytosol] + Fe(III)dicitrate [periplasm] + H2O [cytosol] => ADP [cytosol] + Fe(III)dicitrate [cytosol] + H+ [cytosol] + Phosphate [cytosol] | several | - | k141_1340_15 and k141_1904_62 | -
Ferric dicitrate chelation | 2 Citrate + Iron (Fe3+) <=> Fe(III)dicitrate | cytosol | - | none (spontaneous) | -
Ferrypioverdine  Pputida specific  Ton dependent transport | Ferrypyoverdine P putida KT2440 specific [extracellular space] + H+ [periplasm] => Ferrypyoverdine P putida KT2440 specific [periplasm] + H+ [cytosol] | several | - | - | -
Ferrypyoverdine  dissociation reduction  Pputida specific | 2 Ferrypyoverdine P putida KT2440 specific + Reduced pyrroloquinoline-quinone <=> 2 Fe2+ + 2 H+ + Pyrroloquinoline-quinone + 2 Pyoverdine P putida specific | periplasm | - | - | -
Pyoverdine export system | ATP [cytosol] + H2O [cytosol] + Pyoverdine P putida specific [periplasm] => ADP [cytosol] + H+ [cytosol] + Phosphate [cytosol] + Pyoverdine P putida specific [extracellular space] | several | - | k141_1904_143 and k141_2238_2 | -
Ferripyoverdine complex formation  P putida KT2440 specific | Iron (Fe3+) + Pyoverdine P putida specific <=> Ferrypyoverdine P putida KT2440 specific | extracellular space | - | none (spontaneous) | -

Genes: k141_1340_15, k141_1904_62, k141_1904_143, k141_2238_2

Subsystem: Iron uptake and metabolism